Generated by homology with MetaCyc database (JunGeng/Microbiota-D3): L-arginine biosynthesis II (acetyl cycle)
Organism: an organism or community that the file does not name
5 reactions and 5 genes.

- 2-oxoglutarate + N-acetyl-L-ornithine <=> N-acetyl-L-glutamate 5-semialdehyde + L-glutamate in the system. acetylornithine aminotransferase;acetylornithine transaminase;N-acetylornithine aminotransferase (EC 2.6.1.11), encoded by WP_044929369.1.
- 2 ATP + L-glutamine + hydrogencarbonate + H2O => 2 ADP + carbamoyl phosphate + L-glutamate + 2 H+ + phosphate in the system. carbamoyl phosphate synthase;carbamoyl-phosphate synthetase;carbamoyl phosphate synthetase;glutamine-dependent carbamoyl-phosphate synthase;carbamoyl-phosphate synthase (glutamine-hydrolysing) (EC 6.3.5.5), encoded by WP_003531845.1.
- carbamoyl phosphate + L-ornithine <=> L-citrulline + H+ + phosphate in the system. L-ornithine carbamoyltransferase;ornithine carbamoyltransferase, catabolic (EC 2.1.3.3), encoded by WP_003533749.1.
- ATP + L-aspartate + L-citrulline => AMP + L-arginino-succinate + diphosphate + H+ in the system. arginosuccinate synthetase;argininosuccinate synthase (EC 6.3.4.5), encoded by WP_044929291.1.
- L-arginino-succinate <=> L-arginine + fumarate in the system. argininosuccinate lyase;argininosuccinase (EC 4.3.2.1), encoded by WP_044929292.1.